MCF-7 (SysBioChalmers/EnzymeConstrained_humanModels): Galactose metabolism
Organism: Homo sapiens
19 reactions and 18 genes.

- ATP + galactose => pmet_HMR_4130 in the cytosol. (arm), encoded by GALK1 or GALK2.
- H2O + sucrose => pmet_HMR_4303 in the extracellular. (arm), encoded by GAA or GANC.
- ATP + galactose => pmet_HMR_4414 in the cytosol. (arm), encoded by GALK1 or GALK2 or FAM227B.
- H2O + lactose => pmet_HMR_4415 in the extracellular. (arm), encoded by GLB1L or GLB1.
- galactosylglycerol + H2O => pmet_HMR_4416 in the extracellular. (arm), encoded by GLA or GLB1 or RPL36A.
- CDP + tagatose-1,6-bisphosphate => pmet_HMR_4774 in the cytosol. (arm), encoded by PFKP or PFKL or PFKM.
- ATP [cytosol] + D-tagatose [cytosol] + 2.5025e-05 prot_P50053 [extracellular] => ADP [cytosol] + D-tagatose-6-phosphate [cytosol]. (No1), encoded by KHK.
- D-tagatose-6-phosphate + ITP => pmet_HMR_4775 in the cytosol. (arm), encoded by PFKP or PFKL or PFKM.
- D-tagatose-6-phosphate => pmet_HMR_8762 in the cytosol. (arm), encoded by ALDOC or ALDOA.
- CTP + D-tagatose-6-phosphate => pmet_HMR_4774_REV in the cytosol. (reversible) (arm), encoded by PFKP or PFKL or PFKM.
- IDP + tagatose-1,6-bisphosphate => pmet_HMR_4775_REV in the cytosol. (reversible) (arm), encoded by PFKP or PFKL or PFKM.
- DHAP + glyceraldehyde => pmet_HMR_8762_REV in the cytosol. (reversible) (arm), encoded by ALDOC or ALDOA.
- glucose-1-phosphate [cytosol] + UTP [cytosol] + 2.97279e-06 prot_Q16851 [extracellular] => PPi [cytosol] + UDP-glucose [cytosol]. (No1), encoded by UGP2.
- galactose-1-phosphate [cytosol] + UDP-glucose [cytosol] + 2.83447e-06 prot_P07902 [extracellular] => glucose-1-phosphate [cytosol] + UDP-galactose [cytosol]. (No1), encoded by GALT.
- glucose-1-phosphate [cytosol] + UDP-galactose [cytosol] + 9.81547e-07 prot_P07902 [extracellular] => alpha-D-galactose-1-phosphate [cytosol] + UDP-glucose [cytosol]. (No1), encoded by GALT.
- alpha-D-galactose-1-phosphate [cytosol] + UTP [cytosol] + 2.83447e-06 prot_P07902 [extracellular] => PPi [cytosol] + UDP-galactose [cytosol]. (No1), encoded by GALT.
- UDP-galactose [cytosol] + 4.45871e-09 prot_Q14376 [extracellular] => UDP-glucose [cytosol]. (No1), encoded by GALE.
- UDP-glucose [cytosol] + 4.45871e-09 prot_Q14376 [extracellular] => UDP-galactose [cytosol]. (reversible) (No1), encoded by GALE.
- alpha-D-galactose-1-phosphate [cytosol] + UDP-glucose [cytosol] + 2.83447e-06 prot_P07902 [extracellular] => glucose-1-phosphate [cytosol] + UDP-galactose [cytosol]. (reversible) (No1), encoded by GALT.